Zeatin biosynthesis in Clostridium saccharoperbutylacetonicum N1-4(HMT)
Subsystem of Path2Models BMID000000142077, a genome-scale metabolic model of Clostridium saccharoperbutylacetonicum N1-4(HMT). It holds 1 reaction and 1 gene.
The model assigns no subsystems; reactions are grouped by the KEGG pathway of their KEGG reaction, so a group may be only a fragment of its pathway. Arrows are two-way because the pipeline did not curate directions.

reaction | equation | compartment | EC | gene rule | PMID
MNXR59223_i: delta2-isopentenyl-diphosphate:tRNA isopentenyltransferase | Dimethylallyl diphosphate + polynucleotide ⇌ diphosphate(3-) + tRNA containing 6-isopentenyladenosine | intracellular | 2.5.1.75, 2.5.1.8 | Cspa_c32340 | -